Tryptophan metabolism in Chamaesiphon minutus PCC 6605
Subsystem of Path2Models BMID000000142669, a genome-scale metabolic model of Chamaesiphon minutus PCC 6605. It holds 7 reactions and 8 genes.
The model assigns no subsystems; reactions are grouped by the KEGG pathway of their KEGG reaction, so a group may be only a fragment of its pathway. Arrows are two-way because the pipeline did not curate directions.

- 2 H(+) + 2 hydrogen peroxide + 2 superoxide + Cinnavalininate <=> 2 3-hydroxyanthranilate + 4 dioxygen in the intracellular. R02670 (EC 1.11.1.21, 1.11.1.6), encoded by Cha6605_3906 or Cha6605_1550.
- H2O + 5-hydroxykynurenamine + dioxygen <=> NH4(+) + H2O + hydrogen peroxide + quinoline-4,6-diol in the intracellular. 5-Hydroxykynurenamine:oxygen oxidoreductase(deaminating)(flavin-containing) (EC 1.4.3.4), encoded by Cha6605_1481 or Cha6605_2921.
- dioxygen + 3-Hydroxykynurenamine <=> NH4(+) + hydrogen peroxide + quinoline-4,8-diol in the intracellular. 3-Hydroxykynurenamine:oxygen oxidoreductase(deaminating)(flavin-containing) (EC 1.4.3.4), encoded by Cha6605_1481 or Cha6605_2921.
- H(+) + H2O + serotonin + dioxygen <=> H(+) + (5-hydroxyindol-3-yl)acetaldehyde + NH4(+) + hydrogen peroxide in the intracellular. 5-Hydroxytryptamine:oxygen oxidoreductase(deaminating)(flavin-containing) (EC 1.4.3.21, 1.4.3.22, 1.4.3.4), encoded by Cha6605_1481 or Cha6605_2921.
- H(+) + H2O + dioxygen + tryptaminium <=> H(+) + NH4(+) + hydrogen peroxide + indole-3-acetaldehyde in the intracellular. Tryptamine:oxygen oxidoreductase(deaminating) (EC 1.4.3.21, 1.4.3.22, 1.4.3.4), encoded by Cha6605_1481 or Cha6605_2921.
- H2O + indole-3-acetamide <=> NH4(+) + indole-3-acetate in the intracellular. Indole-3-acetamide amidohydrolase (EC 3.5.1.4), encoded by Cha6605_0401 or Cha6605_5914.
- indole-3-acetamide <=> indole-3-acetonitrile + H2O in the intracellular. Indole-3-acetamide hydro-lyase (EC 4.2.1.84), encoded by Cha6605_2558 or Cha6605_2559.

Genes: Cha6605_3906, Cha6605_1550, Cha6605_1481, Cha6605_2921, Cha6605_2558, Cha6605_2559, Cha6605_0401, Cha6605_5914